One subsystem of EMBL GEMs Chryseobacterium antarcticum LMG 24720, a genome-scale metabolic model of Chryseobacterium antarcticum LMG 24720: 3 reactions and 4 genes.
The model file names no subsystems; reactions are grouped by the subsystem or pathway that their identifiers have in BiGG, VMH, KEGG or MetaCyc, so a group may be only a fragment of its pathway.

1. Acyl-CoA dehydrogenase (butanoyl-CoA), EC 1.3.99.2
   Crotonoyl-CoA + H+ + NADH -> Butanoyl-CoA + NAD+  (cytosol)
   Genes: WP_034716084.1 or WP_034716430.1 or WP_034720941.1

2. Acyl-CoA dehydrogenase (hexanoyl-CoA), EC 1.3.1.44
   H+ + Trans-Hex-2-enoyl-CoA + NADH -> Hexanoyl-CoA (n-C6:0CoA) + NAD+  (cytosol)
   Genes: WP_034720941.1

3. Fatty acid  CoA ligase  tetradecanoate
   ATP + CoA + Tetradecanoate (n-C14:0) -> AMP + Diphosphate + Tetradecanoyl-CoA (n-C14:0CoA)  (cytosol)
   Genes: WP_034716412.1

Subsystem: Fatty Acid Degradation